Threonine and Lysine Metabolism in an organism or community that the file does not name
Subsystem of SRR9206047.asm1 (Gibbons-Lab/2021_microbiome_course_data), a genome-scale metabolic model of an organism or community that the file does not name. It holds 16 reactions and 22 genes.
The model file names no subsystems; reactions are grouped by the subsystem or pathway that their identifiers have in BiGG, VMH, KEGG or MetaCyc, so a group may be only a fragment of its pathway.

reaction | equation | compartment | EC | gene rule | PMID
Aspartate kinase | L-Aspartate + ATP ⇌ 4-Phospho-L-aspartate + ADP | cytosol | 2.7.2.4 | k141_68_136 or k141_85_8 | -
Aspartate-semialdehyde dehydrogenase | L-Aspartate 4-semialdehyde + NADP+ + Phosphate ⇌ 4-Phospho-L-aspartate + H+ + NADPH | cytosol | 1.2.1.11 | k141_126_133 | -
L-allo-threonine dehydrogenase | L-Allo-threonine + NADP+ ⇌ L-2-Amino-3-oxobutanoate + H+ + NADPH | cytosol | 1.1.1.381 | k141_39_11 | -
Homoserine dehydrogenase (NADPH) | L-Homoserine + NADP+ ⇌ L-Aspartate 4-semialdehyde + H+ + NADPH | cytosol | 1.1.1.3 | k141_85_8 | -
Dihydrodipicolinate synthase | L-Aspartate 4-semialdehyde + Pyruvate → 2,3-Dihydrodipicolinate + 2 H2O + H+ | cytosol | - | k141_74_121 | -
Dihydrodipicolinate reductase (NADPH) | 2,3-Dihydrodipicolinate + H+ + NADPH → NADP+ + 2,3,4,5-Tetrahydrodipicolinate | cytosol | 1.3.1.26 | k141_173_109 | -
Tetrahydrodipicolinate succinylase | H2O + Succinyl-CoA + 2,3,4,5-Tetrahydrodipicolinate → CoA + N-Succinyl-2-L-amino-6-oxoheptanedioate | cytosol | 2.3.1.117 | k141_66_18 or k141_68_47 | -
Succinyldiaminopimelate transaminase | 2-Oxoglutarate + N-Succinyl-LL-2,6-diaminoheptanedioate ⇌ L-Glutamate + N-Succinyl-2-L-amino-6-oxoheptanedioate | cytosol | 2.6.1.17 | k141_120_62 or k141_130_12 or k141_173_42 or k141_66_123 or k141_81_21 or k141_93_1 | -
Homoserine kinase | ATP + L-Homoserine → ADP + H+ + O-Phospho-L-homoserine | cytosol | 2.7.1.39 | - | -
Threonine synthase | H2O + O-Phospho-L-homoserine → Phosphate + L-Threonine | cytosol | 4.2.3.1 | k141_85_10 | -
Threonine aldolase | L-Threonine → Acetaldehyde + Glycine | cytosol | 4.1.2.48, 4.1.2.5 | k141_136_70 or k141_28_47 or k141_68_17 | -
Succinyl-diaminopimelate desuccinylase | H2O + N-Succinyl-LL-2,6-diaminoheptanedioate → LL-2,6-Diaminoheptanedioate + Succinate | cytosol | 3.5.1.18 | k141_176_251 | -
Diaminopimelate epimerase | LL-2,6-Diaminoheptanedioate ⇌ Meso-2,6-Diaminoheptanedioate | cytosol | 5.1.1.7 | k141_99_12 | -
Diaminopimelate decarboxylase | Meso-2,6-Diaminoheptanedioate + H+ → CO2 + L-Lysine | cytosol | 4.1.1.20 | k141_68_137 | -
Lysine decarboxylase | H+ + L-Lysine → 1,5-Diaminopentane + CO2 | cytosol | 4.1.1.18 | k141_43_34 | -
L-allo-Threonine Aldolase | L-Allo-threonine → Acetaldehyde + Glycine | cytosol | - | k141_136_70 or k141_28_47 | -